# Biosynthesis of cofactors - Tenacibaculum jejuense (part 1 of 2)
KEGG pathway tje01240
Organism: Tenacibaculum jejuense (Prokaryotes > Bacteria > Bacteroidota > Tenacibaculum)
Derived from the reference map by orthology, which does not show that the pathway is active here.
Class: Pathway map

[Heme biosynthesis, plants and bacteria, glutamate => heme (module M00121, complete in this genome)]
Step 1: L-Glutamate => L-Glutamyl-tRNA(Glu). tRNA(Glu) + L-Glutamate + ATP <=> L-Glutamyl-tRNA(Glu) + Diphosphate + AMP (R05578, EC 6.1.1.17). Catalysed by glutamyl-tRNA synthetase: gltX (TJEJU_0015).
Step 2: L-Glutamyl-tRNA(Glu) => (S)-4-Amino-5-oxopentanoate. L-Glutamyl-tRNA(Glu) + NADPH + H+ <=> (S)-4-Amino-5-oxopentanoate + tRNA(Glu) + NADP+ (R04109, EC 1.2.1.70). Catalysed by glutamyl-tRNA reductase: hemA (TJEJU_1680).
Step 3: (S)-4-Amino-5-oxopentanoate => 5-Aminolevulinate. 5-Aminolevulinate <=> (S)-4-Amino-5-oxopentanoate (R02272, EC 5.4.3.8). Catalysed by glutamate-1-semialdehyde 2,1-aminomutase: hemL (TJEJU_1684).
Step 4: 5-Aminolevulinate => Porphobilinogen. 2 5-Aminolevulinate <=> Porphobilinogen + 2 H2O (R00036, EC 4.2.1.24). Catalysed by porphobilinogen synthase: hemB (TJEJU_1682).
Step 5: Porphobilinogen => Hydroxymethylbilane. 4 Porphobilinogen + H2O <=> Hydroxymethylbilane + 4 Ammonia (R00084, EC 2.5.1.61). Catalysed by hydroxymethylbilane synthase: hemC (TJEJU_1681).
Step 6: Hydroxymethylbilane => Uroporphyrinogen III. Hydroxymethylbilane <=> Uroporphyrinogen III + H2O (R03165, EC 4.2.1.75). Catalysed by uroporphyrinogen-III synthase: hemD (TJEJU_0247).
Step 7: Uroporphyrinogen III => Coproporphyrinogen III. Uroporphyrinogen III <=> Coproporphyrinogen III + 4 CO2 (R03197, EC 4.1.1.37). Catalysed by uroporphyrinogen decarboxylase: hemE (TJEJU_1686).
Step 8: Coproporphyrinogen III => Protoporphyrinogen IX. Coproporphyrinogen III + Oxygen <=> Protoporphyrinogen IX + 2 CO2 + 2 H2O (R03220, EC 1.3.3.3). Catalysed by coproporphyrinogen III oxidase: hemF (TJEJU_1689). Alternatively: Coproporphyrinogen III + 2 S-Adenosyl-L-methionine <=> Protoporphyrinogen IX + 2 CO2 + 2 L-Methionine + 2 5'-Deoxyadenosine (R06895, EC 1.3.98.3). Catalysed by oxygen-independent coproporphyrinogen III oxidase: TJEJU_0635, hemN (TJEJU_0731).
Step 9: Protoporphyrinogen IX => Protoporphyrin. Protoporphyrinogen IX + 3 Acceptor <=> Protoporphyrin + 3 Reduced acceptor (R12605, EC 1.3.99.-). Catalysed by protoporphyrinogen IX oxidase: TJEJU_1675.
Step 10: Protoporphyrin => Heme. Protoporphyrin + Fe2+ <=> Heme + 2 H+ (R00310, EC 4.98.1.1). Catalysed by protoporphyrin/coproporphyrin ferrochelatase: hemH (TJEJU_1676).

[Cobalamin biosynthesis, cobyrinate a,c-diamide => cobalamin (module M00122, complete in this genome)]
Step 1: Cob(II)yrinate a,c diamide => Adenosyl cobyrinate a,c diamide. 2 ATP + 2 Cob(II)yrinate a,c diamide + [Reduced NADPH---hemoprotein reductase] <=> 2 Triphosphate + 2 Adenosyl cobyrinate a,c diamide + [Oxidized NADPH---hemoprotein reductase] (R12184, EC 2.5.1.17). Catalysed by cob(I)alamin adenosyltransferase: yvqK (TJEJU_1809), cobO (TJEJU_2905).
Step 2: Adenosyl cobyrinate a,c diamide => Adenosyl cobyrinate hexaamide. Adenosyl cobyrinate a,c diamide + 4 L-Glutamine + 4 ATP + 4 H2O <=> Adenosyl cobyrinate hexaamide + 4 L-Glutamate + 4 Orthophosphate + 4 ADP (R05225, EC 6.3.5.10). Catalysed by adenosylcobyric acid synthase: cobQ (TJEJU_2884).
Step 3: Adenosyl cobyrinate hexaamide => Adenosyl cobinamide. ATP + Adenosyl cobyrinate hexaamide + (R)-1-Aminopropan-2-ol <=> ADP + Orthophosphate + Adenosyl cobinamide (R07302, EC 6.3.1.10). Catalysed by adenosylcobinamide-phosphate synthase: cobD (TJEJU_2886).
Step 4: Adenosyl cobinamide => Adenosyl cobinamide phosphate. Adenosyl cobinamide + ATP <=> Adenosyl cobinamide phosphate + ADP (R05221, EC 2.7.1.156). Catalysed by adenosylcobinamide kinase / adenosylcobinamide-phosphate guanylyltransferase: TJEJU_2518. Alternatively: Adenosyl cobinamide + GTP <=> Adenosyl cobinamide phosphate + GDP (R06558, EC 2.7.1.156). Catalysed by adenosylcobinamide kinase / adenosylcobinamide-phosphate guanylyltransferase: TJEJU_2518.
  Alternative to steps 3-4: Adenosyl cobyrinate hexaamide => Adenosyl cobinamide phosphate. Adenosyl cobyrinate hexaamide + D-1-Aminopropan-2-ol O-phosphate + ATP <=> Adenosyl cobinamide phosphate + ADP + Orthophosphate (R06529, EC 6.3.1.10). Catalysed by adenosylcobinamide-phosphate synthase: cobD.
Step 5: Adenosyl cobinamide phosphate => Adenosine-GDP-cobinamide. Adenosyl cobinamide phosphate + GTP <=> Adenosine-GDP-cobinamide + Diphosphate (R05222, EC 2.7.7.62). Catalysed by adenosylcobinamide kinase / adenosylcobinamide-phosphate guanylyltransferase: TJEJU_2518.
Step 6: New starting compound: Dimethylbenzimidazole => N1-(5-Phospho-alpha-D-ribosyl)-5,6-dimethylbenzimidazole. Nicotinate D-ribonucleotide + Dimethylbenzimidazole <=> Nicotinate + N1-(5-Phospho-alpha-D-ribosyl)-5,6-dimethylbenzimidazole + H+ (R04148, EC 2.4.2.21). Catalysed by nicotinate-nucleotide--dimethylbenzimidazole phosphoribosyltransferase: cobT (TJEJU_2519).
Step 7: N1-(5-Phospho-alpha-D-ribosyl)-5,6-dimethylbenzimidazole => alpha-Ribazole. N1-(5-Phospho-alpha-D-ribosyl)-5,6-dimethylbenzimidazole + H2O <=> alpha-Ribazole + Orthophosphate (R04594, EC 3.1.3.73). Catalysed by alpha-ribazole phosphatase: TJEJU_2521.
Step 8: Adenosine-GDP-cobinamide + alpha-Ribazole => Cobamide coenzyme. Cobamide coenzyme + GMP <=> Adenosine-GDP-cobinamide + alpha-Ribazole (R05223, EC 2.7.8.26). Catalysed by adenosylcobinamide-GDP ribazoletransferase: cobS (TJEJU_2520).

[NAD biosynthesis, tryptophan => quinolinate => NAD (module M00912, complete in this genome)]
Step 1: L-Tryptophan => L-Formylkynurenine. L-Tryptophan + Oxygen <=> L-Formylkynurenine (R00678, EC 1.13.11.11). Catalysed by tryptophan 2,3-dioxygenase: kynA (TJEJU_3971).
Step 2: L-Formylkynurenine => L-Kynurenine. L-Formylkynurenine + H2O <=> Formate + L-Kynurenine (R01959, EC 3.5.1.9). Catalysed by arylformamidase: kynB (TJEJU_3637).
Step 3: L-Kynurenine => 3-Hydroxy-L-kynurenine. L-Kynurenine + Oxygen + NADPH + H+ <=> 3-Hydroxy-L-kynurenine + NADP+ + H2O (R01960, EC 1.14.13.9). Catalysed by kynurenine 3-monooxygenase: kmo (TJEJU_1405).
Step 4: 3-Hydroxy-L-kynurenine => 3-Hydroxyanthranilate. 3-Hydroxy-L-kynurenine + H2O <=> 3-Hydroxyanthranilate + L-Alanine (R02668, EC 3.7.1.3). Catalysed by kynureninase: kynU (TJEJU_1403).
Step 5: 3-Hydroxyanthranilate => 2-Amino-3-carboxymuconate semialdehyde. 3-Hydroxyanthranilate + Oxygen <=> 2-Amino-3-carboxymuconate semialdehyde (R02665, EC 1.13.11.6). Catalysed by 3-hydroxyanthranilate 3,4-dioxygenase: nbaC (TJEJU_1419).
Step 6: 2-Amino-3-carboxymuconate semialdehyde => Quinolinate. Quinolinate + H2O <=> 2-Amino-3-carboxymuconate semialdehyde (R04293). Non-enzymatic.
Step 7: Quinolinate => Nicotinate D-ribonucleotide. Nicotinate D-ribonucleotide + Diphosphate + CO2 <=> Quinolinate + 5-Phospho-alpha-D-ribose 1-diphosphate (R03348, EC 2.4.2.19). Catalysed by nicotinate-nucleotide pyrophosphorylase (carboxylating): nadC (TJEJU_3217).
Step 8: Nicotinate D-ribonucleotide => Deamino-NAD+. ATP + Nicotinate D-ribonucleotide <=> Diphosphate + Deamino-NAD+ (R03005, EC 2.7.7.18). Catalysed by nicotinate-nucleotide adenylyltransferase: nadD (TJEJU_0329).
Step 9: Deamino-NAD+ => NAD+. ATP + Deamino-NAD+ + Ammonia <=> AMP + Diphosphate + NAD+ (R00189, EC 6.3.1.5). Catalysed by NAD+ synthase: nadE (TJEJU_3713).

[Pyrimidine ribonucleotide biosynthesis, UMP => UDP/UTP,CDP/CTP (module M00052, complete in this genome)]
Step 1: UMP <=> UDP. ATP + UMP <=> ADP + UDP (R00158, EC 2.7.4.22). Catalysed by uridylate kinase: pyrH (TJEJU_0572).
Step 2: UDP <=> UTP. ATP + UDP <=> ADP + UTP (R00156, EC 2.7.4.6). Catalysed by nucleoside-diphosphate kinase: ndk (TJEJU_3176).
Step 3: UTP => CTP. ATP + UTP + Ammonia <=> ADP + Orthophosphate + CTP (R00571, EC 6.3.4.2). Catalysed by CTP synthase: pyrG (TJEJU_2678). Alternatively: ATP + UTP + L-Glutamine + H2O <=> ADP + Orthophosphate + CTP + L-Glutamate (R00573, EC 6.3.4.2). Catalysed by CTP synthase: pyrG.
Step 4: CTP <=> CDP. ATP + CDP <=> ADP + CTP (R00570, EC 2.7.4.6). Catalysed by nucleoside-diphosphate kinase: ndk.

[Coenzyme A biosynthesis, pantothenate => CoA (module M00120, complete in this genome)]
Step 1: Pantothenate => D-4'-Phosphopantothenate. ATP + Pantothenate <=> ADP + D-4'-Phosphopantothenate (R03018, EC 2.7.1.33). Catalysed by type III pantothenate kinase: coaX (TJEJU_3510).
Step 2: D-4'-Phosphopantothenate => (R)-4'-Phosphopantothenoyl-L-cysteine. CTP + D-4'-Phosphopantothenate + L-Cysteine <=> CMP + Diphosphate + (R)-4'-Phosphopantothenoyl-L-cysteine (R04231, EC 6.3.2.5). Catalysed by phosphopantothenoylcysteine decarboxylase / phosphopantothenate---cysteine ligase: coaBC (TJEJU_1829).
Step 3: (R)-4'-Phosphopantothenoyl-L-cysteine => Pantetheine 4'-phosphate. (R)-4'-Phosphopantothenoyl-L-cysteine <=> Pantetheine 4'-phosphate + CO2 (R03269, EC 4.1.1.36). Catalysed by phosphopantothenoylcysteine decarboxylase / phosphopantothenate---cysteine ligase: coaBC.
Step 4: Pantetheine 4'-phosphate => Dephospho-CoA. ATP + Pantetheine 4'-phosphate <=> Diphosphate + Dephospho-CoA (R03035, EC 2.7.7.3). Catalysed by pantetheine-phosphate adenylyltransferase: coaD (TJEJU_2656).
Step 5: Dephospho-CoA => CoA. ATP + Dephospho-CoA <=> ADP + CoA (R00130, EC 2.7.1.24). Catalysed by dephospho-CoA kinase: coaE (TJEJU_3240).

[Biotin biosynthesis, pimeloyl-ACP/CoA => biotin (module M00123, complete in this genome)]
Step 1: Pimeloyl-[acyl-carrier protein] => 8-Amino-7-oxononanoate. Pimeloyl-[acyl-carrier protein] + L-Alanine <=> 8-Amino-7-oxononanoate + Acyl-carrier protein + CO2 (R10124, EC 2.3.1.47). Catalysed by 8-amino-7-oxononanoate synthase: TJEJU_0301.
Step 2: New starting compound: Pimeloyl-CoA => 8-Amino-7-oxononanoate. Pimeloyl-CoA + L-Alanine <=> 8-Amino-7-oxononanoate + CoA + CO2 (R03210, EC 2.3.1.47). Catalysed by 8-amino-7-oxononanoate synthase: TJEJU_0301.
Step 3: 8-Amino-7-oxononanoate => 7,8-Diaminononanoate. S-Adenosyl-L-methionine + 8-Amino-7-oxononanoate <=> S-Adenosyl-4-methylthio-2-oxobutanoate + 7,8-Diaminononanoate (R03231, EC 2.6.1.62). Catalysed by adenosylmethionine---8-amino-7-oxononanoate aminotransferase: TJEJU_0297.
Step 4: 7,8-Diaminononanoate => Dethiobiotin. ATP + 7,8-Diaminononanoate + CO2 <=> ADP + Orthophosphate + Dethiobiotin (R03182, EC 6.3.3.3). Catalysed by dethiobiotin synthetase: bioD (TJEJU_0299).
Step 5: Dethiobiotin => Biotin. Dethiobiotin + Sulfur donor + 2 S-Adenosyl-L-methionine + 2 e- + 2 H+ <=> Biotin + 2 L-Methionine + 2 5'-Deoxyadenosine (R01078, EC 2.8.1.6). Catalysed by biotin synthase: bioB (TJEJU_0294).

[Molybdenum cofactor biosynthesis, GTP => molybdenum cofactor (module M00880, complete in this genome)]
Step 1: GTP => (8S)-3',8-Cyclo-7,8-dihydroguanosine 5'-triphosphate. GTP + S-Adenosyl-L-methionine + Reduced acceptor <=> (8S)-3',8-Cyclo-7,8-dihydroguanosine 5'-triphosphate + 5'-Deoxyadenosine + L-Methionine + Acceptor (R09394, EC 4.1.99.22). Catalysed by GTP 3',8-cyclase: TJEJU_3345.
Step 2: (8S)-3',8-Cyclo-7,8-dihydroguanosine 5'-triphosphate => Precursor Z. (8S)-3',8-Cyclo-7,8-dihydroguanosine 5'-triphosphate + H2O <=> Precursor Z + Diphosphate (R11372, EC 4.6.1.17). Catalysed by cyclic pyranopterin monophosphate synthase: TJEJU_3346.
Step 3: Precursor Z => Molybdopterin. Precursor Z + 2 Thiocarboxy-[sulfur-carrier protein] <=> Molybdopterin + 2 Sulfur-carrier protein (R09395, EC 2.8.1.12). Catalysed by molybdopterin synthase catalytic subunit: TJEJU_3347.
Step 4: Molybdopterin => Adenylated molybdopterin. ATP + Molybdopterin <=> Diphosphate + Adenylated molybdopterin (R09726, EC 2.7.7.75). Catalysed by molybdopterin adenylyltransferase: mogA (TJEJU_2279).
Step 5: Adenylated molybdopterin => Molybdoenzyme molybdenum cofactor. Adenylated molybdopterin + Molybdate <=> Molybdoenzyme molybdenum cofactor + AMP + H2O (R09735, EC 2.10.1.1). Catalysed by molybdopterin molybdotransferase: moeA (TJEJU_2604), TJEJU_3351.

[Adenine ribonucleotide biosynthesis, IMP => ADP,ATP (module M00049, complete in this genome)]
Step 1: IMP => N6-(1,2-Dicarboxyethyl)-AMP. GTP + IMP + L-Aspartate <=> GDP + Orthophosphate + N6-(1,2-Dicarboxyethyl)-AMP (R01135, EC 6.3.4.4). Catalysed by adenylosuccinate synthase: purA (TJEJU_2355), TJEJU_2447.
Step 2: N6-(1,2-Dicarboxyethyl)-AMP => AMP. N6-(1,2-Dicarboxyethyl)-AMP <=> Fumarate + AMP (R01083, EC 4.3.2.2). Catalysed by adenylosuccinate lyase: purB (TJEJU_2418).
Step 3: AMP => ADP. ATP + AMP <=> 2 ADP (R00127, EC 2.7.4.3). Catalysed by adenylate kinase: TJEJU_0037, adk (TJEJU_1093).
Step 4: ADP => ATP. ATP + NDP <=> ADP + Nucleoside triphosphate (R00331, EC 2.7.4.6). Catalysed by nucleoside-diphosphate kinase: ndk.

[Lipoic acid biosynthesis, plants and bacteria, octanoyl-ACP => dihydrolipoyl-E2/H (module M00881, complete in this genome)]
Step 1: Octanoyl-[acp] => [Lipoyl-carrier protein E2]-N6-octanoyl-L-lysine. Octanoyl-[acp] + Lipoyl-carrier protein E2 <=> [Lipoyl-carrier protein E2]-N6-octanoyl-L-lysine + Acyl-carrier protein (R12427, EC 2.3.1.181). Catalysed by lipoyl(octanoyl) transferase: lipB (TJEJU_3689).
Step 2: [Lipoyl-carrier protein E2]-N6-octanoyl-L-lysine => Enzyme N6-(dihydrolipoyl)lysine. [Lipoyl-carrier protein E2]-N6-octanoyl-L-lysine + [Fe-S] cluster scaffold protein carrying a [4Fe-4S]2+ cluster + 2 S-Adenosyl-L-methionine + 2 Reduced [2Fe-2S] ferredoxin + 8 H+ <=> Enzyme N6-(dihydrolipoyl)lysine + [Fe-S] cluster scaffold protein + 2 Hydrogen sulfide + 4 Fe2+ + 2 L-Methionine + 2 5'-Deoxyadenosine + 2 Oxidized [2Fe-2S] ferredoxin (R12423, EC 2.8.1.8). Catalysed by lipoyl synthase: lipA (TJEJU_2627).
Step 3: From the substrate of step 1: Octanoyl-[acp] => [Glycine cleavage system H]-N6-octanoyl-L-lysine. Octanoyl-[acp] + Glycine cleavage system H <=> [Glycine cleavage system H]-N6-octanoyl-L-lysine + Acyl-carrier protein (R12428, EC 2.3.1.181). Catalysed by lipoyl(octanoyl) transferase: lipB.
Step 4: [Glycine cleavage system H]-N6-octanoyl-L-lysine => Dihydrolipoylprotein. [Glycine cleavage system H]-N6-octanoyl-L-lysine + [Fe-S] cluster scaffold protein carrying a [4Fe-4S]2+ cluster + 2 S-Adenosyl-L-methionine + 2 Reduced [2Fe-2S] ferredoxin + 8 H+ <=> Dihydrolipoylprotein + [Fe-S] cluster scaffold protein + 2 Hydrogen sulfide + 4 Fe2+ + 2 L-Methionine + 2 5'-Deoxyadenosine + 2 Oxidized [2Fe-2S] ferredoxin (R12424, EC 2.8.1.8). Catalysed by lipoyl synthase: lipA.

[Cobalamin biosynthesis, anaerobic, uroporphyrinogen III => sirohydrochlorin => cobyrinate a,c-diamide (module M00924, partly present)]
Step 1: Uroporphyrinogen III => Precorrin 2. 2 S-Adenosyl-L-methionine + Uroporphyrinogen III <=> 2 S-Adenosyl-L-homocysteine + Precorrin 2 (R03194, EC 2.1.1.107). Catalysed by uroporphyrin-III C-methyltransferase: cobA2 (TJEJU_2890), cobA1 (TJEJU_3523).
Step 2: Precorrin 2 => Sirohydrochlorin. Precorrin 2 + NAD+ <=> Sirohydrochlorin + NADH + H+ (R03947, EC 1.3.1.76). Catalysed by precorrin-2 dehydrogenase: sirC (TJEJU_3522).
Step 3: Sirohydrochlorin => Cobalt-sirohydrochlorin. Sirohydrochlorin + Cobalt ion <=> Cobalt-sirohydrochlorin + 2 H+ (R05807, EC 4.99.1.3). Catalysed by sirohydrochlorin cobaltochelatase: TJEJU_2891.
Step 4: Cobalt-sirohydrochlorin => Cobalt-factor III. Cobalt-sirohydrochlorin + S-Adenosyl-L-methionine <=> Cobalt-factor III + S-Adenosyl-L-homocysteine (R05808, EC 2.1.1.151). Catalysed by precorrin-2/cobalt-factor-2 C20-methyltransferase: cobI (TJEJU_2904).
Step 5: Cobalt-factor III => Cobalt-precorrin 4. Reaction R11580. No gene is listed for this step.
Step 6: Cobalt-precorrin 4 => Cobalt-precorrin 5A. Reaction R05810. No gene is listed for this step.
Step 7: Cobalt-precorrin 5A => Cobalt-precorrin 5B. Reaction R07772. No gene is listed for this step.
Step 8: Cobalt-precorrin 5B => Cobalt-precorrin 6. Cobalt-precorrin 5B + S-Adenosyl-L-methionine <=> Cobalt-precorrin 6 + S-Adenosyl-L-homocysteine (R07773, EC 2.1.1.195). Catalysed by cobalt-precorrin-5B (C1)-methyltransferase: TJEJU_2898.
Step 9: Cobalt-precorrin 6 => Cobalt-dihydro-precorrin 6. Cobalt-precorrin 6 + NADH + H+ <=> Cobalt-dihydro-precorrin 6 + NAD+ (R05812, EC 1.3.1.106). Catalysed by precorrin-6A/cobalt-precorrin-6A reductase: cobK (TJEJU_2899).
Step 10: Cobalt-dihydro-precorrin 6 => Cobalt-precorrin 7. Cobalt-dihydro-precorrin 6 + S-Adenosyl-L-methionine <=> Cobalt-precorrin 7 + S-Adenosyl-L-homocysteine + CO2 (R07774, EC 2.1.1.196). Catalysed by precorrin-6B C5,15-methyltransferase / cobalt-precorrin-6B C5,C15-methyltransferase: cobL (TJEJU_2901).
Step 11: Cobalt-precorrin 7 => Cobalt-precorrin 8. Cobalt-precorrin 7 + S-Adenosyl-L-methionine <=> Cobalt-precorrin 8 + S-Adenosyl-L-homocysteine (R07775, EC 2.1.1.289). Catalysed by precorrin-6B C5,15-methyltransferase / cobalt-precorrin-6B C5,C15-methyltransferase: cobL.
Step 12: Cobalt-precorrin 8 => Cobyrinate. Reaction R05814. No gene is listed for this step.
Step 13: Cobyrinate => Cob(II)yrinate a,c diamide. Cobyrinate + 2 L-Glutamine + 2 ATP + 2 H2O <=> Cob(II)yrinate a,c diamide + 2 L-Glutamate + 2 ADP + 2 Orthophosphate (R05815, EC 6.3.5.11). Catalysed by cobyrinic acid a,c-diamide synthase: cobB (TJEJU_2895).

[Riboflavin biosynthesis, plants and bacteria, GTP => riboflavin/FMN/FAD (module M00125, partly present)]
Step 1: GTP => 2,5-Diamino-6-(5-phospho-D-ribosylamino)pyrimidin-4(3H)-one. GTP + 4 H2O <=> Formate + 2,5-Diamino-6-(5-phospho-D-ribosylamino)pyrimidin-4(3H)-one + 2 Orthophosphate (R00425, EC 3.5.4.25). Catalysed by 3,4-dihydroxy 2-butanone 4-phosphate synthase / GTP cyclohydrolase II: ribBA (TJEJU_1786).
Step 2: 2,5-Diamino-6-(5-phospho-D-ribosylamino)pyrimidin-4(3H)-one => 5-Amino-6-(5'-phosphoribosylamino)uracil. 2,5-Diamino-6-(5-phospho-D-ribosylamino)pyrimidin-4(3H)-one + H2O <=> 5-Amino-6-(5'-phosphoribosylamino)uracil + Ammonia (R03459, EC 3.5.4.26). Catalysed by diaminohydroxyphosphoribosylaminopyrimidine deaminase / 5-amino-6-(5-phosphoribosylamino)uracil reductase: ribD (TJEJU_2042).
Step 3: 5-Amino-6-(5'-phosphoribosylamino)uracil => 5-Amino-6-(5'-phospho-D-ribitylamino)uracil. 5-Amino-6-(5'-phospho-D-ribitylamino)uracil + NADP+ <=> 5-Amino-6-(5'-phosphoribosylamino)uracil + NADPH + H+ (R03458, EC 1.1.1.193). Catalysed by diaminohydroxyphosphoribosylaminopyrimidine deaminase / 5-amino-6-(5-phosphoribosylamino)uracil reductase: ribD.
Step 4: 5-Amino-6-(5'-phospho-D-ribitylamino)uracil => 5-Amino-6-(1-D-ribitylamino)uracil. Reaction R07280. No gene is listed for this step.
Step 5: New starting compound: D-Ribulose 5-phosphate => L-3,4-Dihydroxybutan-2-one 4-phosphate. D-Ribulose 5-phosphate <=> L-3,4-Dihydroxybutan-2-one 4-phosphate + Formate (R07281, EC 4.1.99.12). Catalysed by 3,4-dihydroxy 2-butanone 4-phosphate synthase / GTP cyclohydrolase II: ribBA.
Step 6: 5-Amino-6-(1-D-ribitylamino)uracil + L-3,4-Dihydroxybutan-2-one 4-phosphate => 6,7-Dimethyl-8-(D-ribityl)lumazine. 5-Amino-6-(1-D-ribitylamino)uracil + L-3,4-Dihydroxybutan-2-one 4-phosphate <=> 6,7-Dimethyl-8-(D-ribityl)lumazine + 2 H2O + Orthophosphate (R04457, EC 2.5.1.78). Catalysed by 6,7-dimethyl-8-ribityllumazine synthase: ribH (TJEJU_3180).
Step 7: 6,7-Dimethyl-8-(D-ribityl)lumazine => Riboflavin. 2 6,7-Dimethyl-8-(D-ribityl)lumazine <=> Riboflavin + 5-Amino-6-(1-D-ribitylamino)uracil (R00066, EC 2.5.1.9). Catalysed by riboflavin synthase: TJEJU_0480.
Step 8: Riboflavin => FMN. ATP + Riboflavin <=> ADP + FMN (R00549, EC 2.7.1.26). Catalysed by riboflavin kinase / FMN adenylyltransferase: ribF (TJEJU_0214).
Step 9: FMN => FAD. ATP + FMN <=> Diphosphate + FAD (R00161, EC 2.7.7.2). Catalysed by riboflavin kinase / FMN adenylyltransferase: ribF.

[Pimeloyl-ACP biosynthesis, BioC-BioH pathway, malonyl-ACP => pimeloyl-ACP (module M00572, partly present)]
Step 1: Malonyl-[acyl-carrier protein] => Malonyl-[acp] methyl ester. Reaction R09543. No gene is listed for this step.
Step 2: Malonyl-[acp] methyl ester => 3-Ketoglutaryl-[acp] methyl ester. Malonyl-[acp] methyl ester + Malonyl-[acyl-carrier protein] <=> 3-Ketoglutaryl-[acp] methyl ester + CO2 + Acyl-carrier protein (R10115, EC 2.3.1.179, 2.3.1.41). Catalysed by 3-oxoacyl-[acyl-carrier-protein] synthase I: TJEJU_0279; 3-oxoacyl-[acyl-carrier-protein] synthase II: fabF (TJEJU_3861).
Step 3: 3-Ketoglutaryl-[acp] methyl ester => 3-Hydroxyglutaryl-[acp] methyl ester. 3-Ketoglutaryl-[acp] methyl ester + NADPH + H+ <=> 3-Hydroxyglutaryl-[acp] methyl ester + NADP+ (R10116, EC 1.1.1.100). Catalysed by 3-oxoacyl-[acyl-carrier protein] reductase: TJEJU_1411, fabG (TJEJU_2018), TJEJU_2179.
Step 4: 3-Hydroxyglutaryl-[acp] methyl ester => Enoylglutaryl-[acp] methyl ester. 3-Hydroxyglutaryl-[acp] methyl ester <=> Enoylglutaryl-[acp] methyl ester + H2O (R10117, EC 4.2.1.59). Catalysed by 3-hydroxyacyl-[acyl-carrier-protein] dehydratase: TJEJU_0278.
Step 5: Enoylglutaryl-[acp] methyl ester => Glutaryl-[acp] methyl ester. Enoylglutaryl-[acp] methyl ester + NADPH + H+ <=> Glutaryl-[acp] methyl ester + NADP+ (R10118, EC 1.3.1.10). Catalysed by enoyl-[acyl-carrier protein] reductase I: fabI (TJEJU_1833).
Step 6: Glutaryl-[acp] methyl ester => 3-Ketopimeloyl-[acp] methyl ester. Glutaryl-[acp] methyl ester + Malonyl-[acyl-carrier protein] <=> 3-Ketopimeloyl-[acp] methyl ester + CO2 + Acyl-carrier protein (R10119, EC 2.3.1.179, 2.3.1.41). Catalysed by 3-oxoacyl-[acyl-carrier-protein] synthase I: TJEJU_0279; 3-oxoacyl-[acyl-carrier-protein] synthase II: fabF.
Step 7: 3-Ketopimeloyl-[acp] methyl ester => 3-Hydroxypimeloyl-[acp] methyl ester. 3-Ketopimeloyl-[acp] methyl ester + NADPH + H+ <=> 3-Hydroxypimeloyl-[acp] methyl ester + NADP+ (R10120, EC 1.1.1.100). Catalysed by 3-oxoacyl-[acyl-carrier protein] reductase: TJEJU_1411, fabG, TJEJU_2179.
